Pathway: Non-homologous end-joining - Chelativorans sp. BNC1
KEGG pathway mes03450
Organism: Chelativorans sp. BNC1 (Prokaryotes > Bacteria > Alphaproteobacteria > Chelativorans)
Derived from the reference map by orthology, which does not show that the pathway is active here.
Class: Genetic Information Processing > Replication and repair

Nonhomologous end joining (NHEJ) eliminates DNA double-strand breaks (DSBs) by direct ligation. NHEJ involves binding of the KU heterodimer to double-stranded DNA ends, recruitment of DNA-PKcs (MRX complex in yeast), processing of ends, and recruitment of the DNA ligase IV (LIG4)-XRCC4 complex, which brings about ligation. A recent study shows that bacteria accomplish NHEJ using just two proteins (Ku and DNA ligase), whereas eukaryotes require many factors. NHEJ repairs DSBs at all stages of the cell cycle, bringing about the ligation of two DNA DSBs without the need for sequence homology, and so is error-prone.

Genes
  Meso_1149: Ku domain containing protein [K10979]
  Meso_1151: Ku domain containing protein [K10979]
  Meso_1150: ATP-dependent DNA ligase LigD polymerase module / ATP-dependent DNA ligase LigD phosphoesterase module [K01971; EC 6.5.1.1]
